One subsystem of Path2Models BMID000000142122, a genome-scale metabolic model of Desulfurococcus fermentans DSM 16532: 4 reactions and 1 gene.
The model assigns no subsystems; reactions are grouped by the KEGG pathway of their KEGG reaction, so a group may be only a fragment of its pathway. Arrows are two-way because the pipeline did not curate directions.

- 2-oxoglutarate + L-phenylalanine <=> keto-phenylpyruvate + L-glutamate in the intracellular. L-Phenylalanine:2-oxoglutarate aminotransferase (EC 2.6.1.1, 2.6.1.24, 2.6.1.42, 2.6.1.5, 2.6.1.57, 2.6.1.58, 2.6.1.60, 2.6.1.7, 2.6.1.9), encoded by DESFE_RS02945 [Desfe_0590].
- H2O + NAD(+) + L-phenylalanine <=> H(+) + NADH(2-) + NH4(+) + keto-phenylpyruvate in the intracellular. L-phenylalanine:NAD+ oxidoreductase (deaminating) (EC 1.4.1.20, 1.4.1.9), encoded by DESFE_RS02945 [Desfe_0590].
- H2O + dioxygen + L-phenylalanine <=> NH4(+) + keto-phenylpyruvate + hydrogen peroxide in the intracellular. L-Phenylalanine:oxygen oxidoreductase (deaminating) (EC 1.4.3.2), encoded by DESFE_RS02945 [Desfe_0590].
- pyruvate + L-phenylalanine <=> keto-phenylpyruvate + L-alanine zwitterion in the intracellular. L-phenylalanine:pyruvate aminotransferase (EC 2.6.1.58), encoded by DESFE_RS02945 [Desfe_0590].

Subsystem: Phenylalanine metabolism